Pathway: Biosynthesis of cofactors - Edaphobacter paludis
KEGG pathway epl01240
Organism: Edaphobacter paludis (Prokaryotes > Bacteria > Acidobacteriota > Edaphobacter)
Projected from a reference pathway through KEGG orthologs, so not all of it need apply to this organism.
Only part of this genome's gene assignments is listed here.
Class: Pathway map

## Lipoic acid biosynthesis, plants and bacteria, octanoyl-ACP => dihydrolipoyl-E2/H (module M00881, complete in this genome)
1. Octanoyl-[acp] => [Lipoyl-carrier protein E2]-N6-octanoyl-L-lysine. Octanoyl-[acp] + Lipoyl-carrier protein E2 <=> [Lipoyl-carrier protein E2]-N6-octanoyl-L-lysine + Acyl-carrier protein (R12427, EC 2.3.1.181). Catalysed by lipoyl(octanoyl) transferase: lipB (P4G45_00335).
2. [Lipoyl-carrier protein E2]-N6-octanoyl-L-lysine => Enzyme N6-(dihydrolipoyl)lysine. [Lipoyl-carrier protein E2]-N6-octanoyl-L-lysine + [Fe-S] cluster scaffold protein carrying a [4Fe-4S]2+ cluster + 2 S-Adenosyl-L-methionine + 2 Reduced [2Fe-2S] ferredoxin + 8 H+ <=> Enzyme N6-(dihydrolipoyl)lysine + [Fe-S] cluster scaffold protein + 2 Hydrogen sulfide + 4 Fe2+ + 2 L-Methionine + 2 5'-Deoxyadenosine + 2 Oxidized [2Fe-2S] ferredoxin (R12423, EC 2.8.1.8). Catalysed by lipoyl synthase: lipA (P4G45_01720).
3. From the substrate of step 1: Octanoyl-[acp] => [Glycine cleavage system H]-N6-octanoyl-L-lysine. Octanoyl-[acp] + Glycine cleavage system H <=> [Glycine cleavage system H]-N6-octanoyl-L-lysine + Acyl-carrier protein (R12428, EC 2.3.1.181). Catalysed by lipoyl(octanoyl) transferase: lipB.
4. [Glycine cleavage system H]-N6-octanoyl-L-lysine => Dihydrolipoylprotein. [Glycine cleavage system H]-N6-octanoyl-L-lysine + [Fe-S] cluster scaffold protein carrying a [4Fe-4S]2+ cluster + 2 S-Adenosyl-L-methionine + 2 Reduced [2Fe-2S] ferredoxin + 8 H+ <=> Dihydrolipoylprotein + [Fe-S] cluster scaffold protein + 2 Hydrogen sulfide + 4 Fe2+ + 2 L-Methionine + 2 5'-Deoxyadenosine + 2 Oxidized [2Fe-2S] ferredoxin (R12424, EC 2.8.1.8). Catalysed by lipoyl synthase: lipA.

## Adenine ribonucleotide biosynthesis, IMP => ADP,ATP (module M00049, complete in this genome)
1. IMP => N6-(1,2-Dicarboxyethyl)-AMP. GTP + IMP + L-Aspartate <=> GDP + Orthophosphate + N6-(1,2-Dicarboxyethyl)-AMP (R01135, EC 6.3.4.4). Catalysed by adenylosuccinate synthase: P4G45_14660.
2. N6-(1,2-Dicarboxyethyl)-AMP => AMP. N6-(1,2-Dicarboxyethyl)-AMP <=> Fumarate + AMP (R01083, EC 4.3.2.2). Catalysed by adenylosuccinate lyase: purB (P4G45_05240).
3. AMP => ADP. Reaction R00127 or R00333.
4. ADP => ATP. ATP + NDP <=> ADP + Nucleoside triphosphate (R00331, EC 2.7.4.6). Catalysed by nucleoside-diphosphate kinase: ndk (P4G45_02470).

## Heme biosynthesis, plants and bacteria, glutamate => heme (module M00121, partly present)
1. L-Glutamate => L-Glutamyl-tRNA(Glu). tRNA(Glu) + L-Glutamate + ATP <=> L-Glutamyl-tRNA(Glu) + Diphosphate + AMP (R05578, EC 6.1.1.17). Catalysed by glutamyl-tRNA synthetase: gltX (P4G45_06530).
2. L-Glutamyl-tRNA(Glu) => (S)-4-Amino-5-oxopentanoate. L-Glutamyl-tRNA(Glu) + NADPH + H+ <=> (S)-4-Amino-5-oxopentanoate + tRNA(Glu) + NADP+ (R04109, EC 1.2.1.70). Catalysed by glutamyl-tRNA reductase: hemA (P4G45_09980).
3. (S)-4-Amino-5-oxopentanoate => 5-Aminolevulinate. 5-Aminolevulinate <=> (S)-4-Amino-5-oxopentanoate (R02272, EC 5.4.3.8). Catalysed by glutamate-1-semialdehyde 2,1-aminomutase: hemL (P4G45_15255).
4. 5-Aminolevulinate => Porphobilinogen. 2 5-Aminolevulinate <=> Porphobilinogen + 2 H2O (R00036, EC 4.2.1.24). Catalysed by porphobilinogen synthase: hemB (P4G45_00350).
5. Porphobilinogen => Hydroxymethylbilane. 4 Porphobilinogen + H2O <=> Hydroxymethylbilane + 4 Ammonia (R00084, EC 2.5.1.61). Catalysed by hydroxymethylbilane synthase: hemC (P4G45_09990).
6. Hydroxymethylbilane => Uroporphyrinogen III. Reaction R03165.
7. Uroporphyrinogen III => Coproporphyrinogen III. Uroporphyrinogen III <=> Coproporphyrinogen III + 4 CO2 (R03197, EC 4.1.1.37). Catalysed by uroporphyrinogen decarboxylase: hemE (P4G45_15375).
8. Coproporphyrinogen III => Protoporphyrinogen IX. Reaction R03220 or R06895.
9. Protoporphyrinogen IX => Protoporphyrin. Protoporphyrinogen IX + 3 Oxygen <=> Protoporphyrin + 3 Hydrogen peroxide (R03222, EC 1.3.3.4). Catalysed by protoporphyrinogen/coproporphyrinogen III oxidase: hemG (P4G45_15385).
10. Protoporphyrin => Heme. Protoporphyrin + Fe2+ <=> Heme + 2 H+ (R00310, EC 4.98.1.1). Catalysed by protoporphyrin/coproporphyrin ferrochelatase: hemH (P4G45_15380).

## Siroheme biosynthesis, glutamyl-tRNA => siroheme (module M00846, partly present)
1. L-Glutamyl-tRNA(Glu) => (S)-4-Amino-5-oxopentanoate. Reaction R04109 (hemA), as in step 2 of module M00121.
2. (S)-4-Amino-5-oxopentanoate => 5-Aminolevulinate. Reaction R02272 (hemL), as in step 3 of module M00121.
3. 5-Aminolevulinate => Porphobilinogen. Reaction R00036 (hemB), as in step 4 of module M00121.
4. Porphobilinogen => Hydroxymethylbilane. Reaction R00084 (hemC), as in step 5 of module M00121.
5. Hydroxymethylbilane => Uroporphyrinogen III. Reaction R03165.
6. Uroporphyrinogen III => Precorrin 2. 2 S-Adenosyl-L-methionine + Uroporphyrinogen III <=> 2 S-Adenosyl-L-homocysteine + Precorrin 2 (R03194, EC 2.1.1.107). Catalysed by uroporphyrin-III C-methyltransferase / precorrin-2 dehydrogenase / sirohydrochlorin ferrochelatase: cobA (P4G45_11785).
7. Precorrin 2 => Sirohydrochlorin. Precorrin 2 + NAD+ <=> Sirohydrochlorin + NADH + H+ (R03947, EC 1.3.1.76). Catalysed by uroporphyrin-III C-methyltransferase / precorrin-2 dehydrogenase / sirohydrochlorin ferrochelatase: cobA.
8. Sirohydrochlorin => Siroheme. Siroheme + 2 H+ <=> Fe2+ + Sirohydrochlorin (R02864, EC 4.99.1.4). Catalysed by uroporphyrin-III C-methyltransferase / precorrin-2 dehydrogenase / sirohydrochlorin ferrochelatase: cobA.

## Heme biosynthesis, bacteria, glutamyl-tRNA => coproporphyrin III => heme (module M00926, partly present)
1. L-Glutamyl-tRNA(Glu) => (S)-4-Amino-5-oxopentanoate. Reaction R04109 (hemA), as in step 2 of module M00121.
2. (S)-4-Amino-5-oxopentanoate => 5-Aminolevulinate. Reaction R02272 (hemL), as in step 3 of module M00121.
3. 5-Aminolevulinate => Porphobilinogen. Reaction R00036 (hemB), as in step 4 of module M00121.
4. Porphobilinogen => Hydroxymethylbilane. Reaction R00084 (hemC), as in step 5 of module M00121.
5. Hydroxymethylbilane => Uroporphyrinogen III. Reaction R03165.
6. Uroporphyrinogen III => Coproporphyrinogen III. Reaction R03197 (hemE), as in step 7 of module M00121.
7. Coproporphyrinogen III => Coproporphyrin III. Coproporphyrinogen III + 3 Oxygen <=> Coproporphyrin III + 3 Hydrogen peroxide (R04178, EC 1.3.3.15). Catalysed by protoporphyrinogen/coproporphyrinogen III oxidase: hemG.
8. Coproporphyrin III => Fe-coproporphyrin III. Fe-coproporphyrin III + 2 H+ <=> Coproporphyrin III + Fe2+ (R11329, EC 4.99.1.9). Catalysed by protoporphyrin/coproporphyrin ferrochelatase: hemH.
9. Fe-coproporphyrin III => Heme. Reaction R11522.

## Pimeloyl-ACP biosynthesis, BioC-BioH pathway, malonyl-ACP => pimeloyl-ACP (module M00572, partly present)
1. Malonyl-[acyl-carrier protein] => Malonyl-[acp] methyl ester. Reaction R09543.
2. Malonyl-[acp] methyl ester => 3-Ketoglutaryl-[acp] methyl ester. Malonyl-[acp] methyl ester + Malonyl-[acyl-carrier protein] <=> 3-Ketoglutaryl-[acp] methyl ester + CO2 + Acyl-carrier protein (R10115, EC 2.3.1.179). Catalysed by 3-oxoacyl-[acyl-carrier-protein] synthase II: fabF (P4G45_16400).
3. 3-Ketoglutaryl-[acp] methyl ester => 3-Hydroxyglutaryl-[acp] methyl ester. 3-Ketoglutaryl-[acp] methyl ester + NADPH + H+ <=> 3-Hydroxyglutaryl-[acp] methyl ester + NADP+ (R10116, EC 1.1.1.100). Catalysed by 3-oxoacyl-[acyl-carrier protein] reductase: fabG (P4G45_13120).
4. 3-Hydroxyglutaryl-[acp] methyl ester => Enoylglutaryl-[acp] methyl ester. 3-Hydroxyglutaryl-[acp] methyl ester <=> Enoylglutaryl-[acp] methyl ester + H2O (R10117, EC 4.2.1.59). Catalysed by 3-hydroxyacyl-[acyl-carrier-protein] dehydratase: fabZ (P4G45_02020).
5. Enoylglutaryl-[acp] methyl ester => Glutaryl-[acp] methyl ester. Reaction R10118.
6. Glutaryl-[acp] methyl ester => 3-Ketopimeloyl-[acp] methyl ester. Glutaryl-[acp] methyl ester + Malonyl-[acyl-carrier protein] <=> 3-Ketopimeloyl-[acp] methyl ester + CO2 + Acyl-carrier protein (R10119, EC 2.3.1.179). Catalysed by 3-oxoacyl-[acyl-carrier-protein] synthase II: fabF.
7. 3-Ketopimeloyl-[acp] methyl ester => 3-Hydroxypimeloyl-[acp] methyl ester. 3-Ketopimeloyl-[acp] methyl ester + NADPH + H+ <=> 3-Hydroxypimeloyl-[acp] methyl ester + NADP+ (R10120, EC 1.1.1.100). Catalysed by 3-oxoacyl-[acyl-carrier protein] reductase: fabG.
8. 3-Hydroxypimeloyl-[acp] methyl ester => Enoylpimeloyl-[acp] methyl ester. 3-Hydroxypimeloyl-[acp] methyl ester <=> Enoylpimeloyl-[acp] methyl ester + H2O (R10121, EC 4.2.1.59). Catalysed by 3-hydroxyacyl-[acyl-carrier-protein] dehydratase: fabZ.
9. Enoylpimeloyl-[acp] methyl ester => Pimeloyl-[acyl-carrier protein] methyl ester. Reaction R10122.
10. Pimeloyl-[acyl-carrier protein] methyl ester => Pimeloyl-[acyl-carrier protein]. Reaction R09725.

## NAD biosynthesis, aspartate => quinolinate => NAD (module M00115, partly present)
1. L-Aspartate => Iminoaspartate. L-Aspartate + Oxygen <=> Iminoaspartate + Hydrogen peroxide (R00481, EC 1.4.3.16). Catalysed by L-aspartate oxidase: nadB (P4G45_04920).
2. Iminoaspartate => Quinolinate. Quinolinate + 2 H2O + Orthophosphate <=> Iminoaspartate + Glycerone phosphate (R04292, EC 2.5.1.72). Catalysed by quinolinate synthase: nadA (P4G45_03830).
3. Quinolinate => Nicotinate D-ribonucleotide. Nicotinate D-ribonucleotide + Diphosphate + CO2 <=> Quinolinate + 5-Phospho-alpha-D-ribose 1-diphosphate (R03348, EC 2.4.2.19). Catalysed by nicotinate-nucleotide pyrophosphorylase (carboxylating): nadC (P4G45_01905).
4. Nicotinate D-ribonucleotide => Deamino-NAD+. ATP + Nicotinate D-ribonucleotide <=> Diphosphate + Deamino-NAD+ (R03005, EC 2.7.7.18). Catalysed by nicotinate-nucleotide adenylyltransferase: nadD (P4G45_00180).
5. Deamino-NAD+ => NAD+. Reaction R00189 or R00257.

## Pyrimidine ribonucleotide biosynthesis, UMP => UDP/UTP,CDP/CTP (module M00052, partly present)
1. UMP <=> UDP. ATP + UMP <=> ADP + UDP (R00158, EC 2.7.4.22). Catalysed by uridylate kinase: pyrH (P4G45_13520).
2. UDP <=> UTP. ATP + UDP <=> ADP + UTP (R00156, EC 2.7.4.6). Catalysed by nucleoside-diphosphate kinase: ndk.
3. UTP => CTP. Reaction R00571 or R00573.
4. CTP <=> CDP. ATP + CDP <=> ADP + CTP (R00570, EC 2.7.4.6). Catalysed by nucleoside-diphosphate kinase: ndk.

## Pantothenate biosynthesis, valine/L-aspartate => pantothenate (module M00119, partly present)
1. L-Valine <=> 3-Methyl-2-oxobutanoic acid. L-Valine + 2-Oxoglutarate <=> 3-Methyl-2-oxobutanoic acid + L-Glutamate (R01214, EC 2.6.1.42). Catalysed by branched-chain amino acid aminotransferase: P4G45_02335.
2. 3-Methyl-2-oxobutanoic acid => 2-Dehydropantoate. 5,10-Methylenetetrahydrofolate + 3-Methyl-2-oxobutanoic acid + H2O <=> Tetrahydrofolate + 2-Dehydropantoate (R01226, EC 2.1.2.11). Catalysed by 3-methyl-2-oxobutanoate hydroxymethyltransferase: panB (P4G45_00395).
3. 2-Dehydropantoate => (R)-Pantoate. Reaction R02472.
4. New starting compound: L-Aspartate => beta-Alanine. Reaction R00489.
5. (R)-Pantoate + beta-Alanine => Pantothenate. ATP + (R)-Pantoate + beta-Alanine <=> AMP + Diphosphate + Pantothenate (R02473, EC 6.3.2.1). Catalysed by pantoate--beta-alanine ligase: panC (P4G45_00390).

## Thiamine biosynthesis, archaea, AIR (+ NAD+) => TMP/TPP (module M00896, partly present)
1. Glycine + NAD+ => ADP-5-ethyl-4-methylthiazole-2-carboxylate. Reaction R12026.
2. ADP-5-ethyl-4-methylthiazole-2-carboxylate => 2-(2-Carboxy-4-methylthiazol-5-yl)ethyl phosphate. Reaction R10711.
3. New starting compound: Aminoimidazole ribotide => 4-Amino-2-methyl-5-(phosphooxymethyl)pyrimidine. Aminoimidazole ribotide + S-Adenosyl-L-methionine <=> 4-Amino-2-methyl-5-(phosphooxymethyl)pyrimidine + 5'-Deoxyadenosine + L-Methionine + Formate + CO (R03472, EC 4.1.99.17). Catalysed by phosphomethylpyrimidine synthase: thiC (P4G45_12330).
4. 4-Amino-2-methyl-5-(phosphooxymethyl)pyrimidine => 4-Amino-5-hydroxymethyl-2-methylpyrimidine diphosphate. ATP + 4-Amino-2-methyl-5-(phosphooxymethyl)pyrimidine <=> ADP + 4-Amino-5-hydroxymethyl-2-methylpyrimidine diphosphate (R04509, EC 2.7.4.7). Catalysed by hydroxymethylpyrimidine/phosphomethylpyrimidine kinase: thiD (P4G45_07710).
5. 4-Amino-5-hydroxymethyl-2-methylpyrimidine diphosphate + 2-(2-Carboxy-4-methylthiazol-5-yl)ethyl phosphate => Thiamin monophosphate. Reaction R10712.
6. Thiamin monophosphate => Thiamin diphosphate. ATP + Thiamin monophosphate <=> ADP + Thiamin diphosphate (R00617, EC 2.7.4.16). Catalysed by thiamine-monophosphate kinase: thiL (P4G45_03710).

## Further reactions
- (1R,6R)-6-Hydroxy-2-succinylcyclohexa-2,4-diene-1-carboxylate => 2-Succinylbenzoate. 2-Succinylbenzoate + H2O <=> (1R,6R)-6-Hydroxy-2-succinylcyclohexa-2,4-diene-1-carboxylate (R04031, EC 4.2.1.113). Catalysed by o-succinylbenzoate synthase: menC (P4G45_05130).
- GTP => 2,5-Diamino-6-(5-phospho-D-ribosylamino)pyrimidin-4(3H)-one. GTP + 4 H2O <=> Formate + 2,5-Diamino-6-(5-phospho-D-ribosylamino)pyrimidin-4(3H)-one + 2 Orthophosphate (R00425, EC 3.5.4.25). Catalysed by GTP cyclohydrolase II: ribA (P4G45_09865); 3,4-dihydroxy 2-butanone 4-phosphate synthase / GTP cyclohydrolase II: ribB (P4G45_07860).
- 2,5-Diamino-6-(5-phospho-D-ribosylamino)pyrimidin-4(3H)-one => 5-Amino-6-(5'-phosphoribosylamino)uracil. 2,5-Diamino-6-(5-phospho-D-ribosylamino)pyrimidin-4(3H)-one + H2O <=> 5-Amino-6-(5'-phosphoribosylamino)uracil + Ammonia (R03459, EC 3.5.4.26). Catalysed by diaminohydroxyphosphoribosylaminopyrimidine deaminase / 5-amino-6-(5-phosphoribosylamino)uracil reductase: ribD (P4G45_12545).
- 5-Amino-6-(5'-phosphoribosylamino)uracil => 5-Amino-6-(5'-phospho-D-ribitylamino)uracil. 5-Amino-6-(5'-phospho-D-ribitylamino)uracil + NADP+ <=> 5-Amino-6-(5'-phosphoribosylamino)uracil + NADPH + H+ (R03458, EC 1.1.1.193). Catalysed by diaminohydroxyphosphoribosylaminopyrimidine deaminase / 5-amino-6-(5-phosphoribosylamino)uracil reductase: ribD.
- D-Ribulose 5-phosphate => L-3,4-Dihydroxybutan-2-one 4-phosphate. D-Ribulose 5-phosphate <=> L-3,4-Dihydroxybutan-2-one 4-phosphate + Formate (R07281, EC 4.1.99.12). Catalysed by 3,4-dihydroxy 2-butanone 4-phosphate synthase / GTP cyclohydrolase II: ribB.
- 5-Amino-6-(1-D-ribitylamino)uracil + L-3,4-Dihydroxybutan-2-one 4-phosphate => 6,7-Dimethyl-8-(D-ribityl)lumazine. 5-Amino-6-(1-D-ribitylamino)uracil + L-3,4-Dihydroxybutan-2-one 4-phosphate <=> 6,7-Dimethyl-8-(D-ribityl)lumazine + 2 H2O + Orthophosphate (R04457, EC 2.5.1.78). Catalysed by 6,7-dimethyl-8-ribityllumazine synthase: ribH (P4G45_03560).
- Demethylmenaquinol => Menaquinol. Demethylmenaquinol + S-Adenosyl-L-methionine <=> Menaquinol + S-Adenosyl-L-homocysteine (R09736, EC 2.1.1.163). Catalysed by demethylmenaquinone methyltransferase / 2-methoxy-6-polyprenyl-1,4-benzoquinol methylase: ubiE (P4G45_04910).
- 2-Methoxy-6-all-trans-polyprenyl-1,4-benzoquinol => 5-Methoxy-2-methyl-3-(all-trans-polyprenyl)benzene-1,4-diol. S-Adenosyl-L-methionine + 2-Methoxy-6-all-trans-polyprenyl-1,4-benzoquinol <=> S-Adenosyl-L-homocysteine + 5-Methoxy-2-methyl-3-(all-trans-polyprenyl)benzene-1,4-diol (R09737, EC 2.1.1.201). Catalysed by demethylmenaquinone methyltransferase / 2-methoxy-6-polyprenyl-1,4-benzoquinol methylase: ubiE.
- 6-(Hydroxymethyl)-7,8-dihydropterin => Dihydropteroate. 6-(Hydroxymethyl)-7,8-dihydropterin + 4-Aminobenzoate <=> Dihydropteroate + H2O (R03066, EC 2.5.1.15). Catalysed by dihydropteroate synthase: folP (P4G45_16440).
- 6-Hydroxymethyl-7,8-dihydropterin diphosphate => Dihydropteroate. 6-Hydroxymethyl-7,8-dihydropterin diphosphate + 4-Aminobenzoate <=> Diphosphate + Dihydropteroate (R03067, EC 2.5.1.15). Catalysed by dihydropteroate synthase: folP.
- Dihydropteroate => Dihydrofolate. ATP + Dihydropteroate + L-Glutamate <=> ADP + Orthophosphate + Dihydrofolate (R02237, EC 6.3.2.12, 6.3.2.17). Catalysed by dihydrofolate synthase / folylpolyglutamate synthase: P4G45_16805.
- D-Glucose 1-phosphate => UDP-glucose. UTP + D-Glucose 1-phosphate <=> Diphosphate + UDP-glucose (R00289, EC 2.7.7.9). Catalysed by UTP--glucose-1-phosphate uridylyltransferase: galU (P4G45_15540).
- beta-D-Glucuronoside => D-Glucuronate. H2O + beta-D-Glucuronoside <=> D-Glucuronate + Alcohol (R01478, EC 3.2.1.31). Catalysed by beta-glucuronidase: P4G45_07505.
- Pyridoxine phosphate => Pyridoxal phosphate. Pyridoxine phosphate + Oxygen <=> Hydrogen peroxide + Pyridoxal phosphate (R00278, EC 1.4.3.5). Catalysed by pyridoxamine 5'-phosphate oxidase: pdxH (P4G45_04610).
- Pantetheine 4'-phosphate => Dephospho-CoA. ATP + Pantetheine 4'-phosphate <=> Diphosphate + Dephospho-CoA (R03035, EC 2.7.7.3). Catalysed by pantetheine-phosphate adenylyltransferase: coaD (P4G45_13150).
- L-Glutamine => Carbamoyl phosphate. 2 ATP + L-Glutamine + HCO3- + H2O <=> 2 ADP + Orthophosphate + L-Glutamate + Carbamoyl phosphate (R00575, EC 6.3.5.5). Catalysed by carbamoyl-phosphate synthase large subunit: carB (P4G45_08600); carbamoyl-phosphate synthase small subunit: carA (P4G45_08605).
- N-Carbamoyl-L-aspartate => (S)-Dihydroorotate. (S)-Dihydroorotate + H2O <=> N-Carbamoyl-L-aspartate (R01993, EC 3.5.2.3). Catalysed by dihydroorotase: P4G45_16350.
- Orotate + 5-Phospho-alpha-D-ribose 1-diphosphate => Orotidine 5'-phosphate. Orotidine 5'-phosphate + Diphosphate <=> Orotate + 5-Phospho-alpha-D-ribose 1-diphosphate (R01870, EC 2.4.2.10). Catalysed by orotate phosphoribosyltransferase: pyrE (P4G45_05180).
- Orotidine 5'-phosphate => UMP. Orotidine 5'-phosphate <=> UMP + CO2 (R00965, EC 4.1.1.23). Catalysed by orotidine-5'-phosphate decarboxylase: pyrF (P4G45_07700).
- 3-[(1-Carboxyvinyl)oxy]benzoate => 6-Amino-6-deoxyfutalosine. S-Adenosyl-L-methionine + 3-[(1-Carboxyvinyl)oxy]benzoate + H2O <=> 6-Amino-6-deoxyfutalosine + L-Methionine + HCO3- (R10667, EC 2.5.1.120). Catalysed by aminodeoxyfutalosine synthase: mqnE (P4G45_05385).
- 6-Amino-6-deoxyfutalosine => Futalosine. 6-Amino-6-deoxyfutalosine + H2O <=> Futalosine + Ammonia (R10695, EC 3.5.4.40). Catalysed by aminodeoxyfutalosine deaminase: add (P4G45_15775).
- Dephospho-CoA => CoA. ATP + Dephospho-CoA <=> ADP + CoA (R00130, EC 2.7.1.24). Catalysed by dephospho-CoA kinase: coaE (P4G45_15275).
- GTP => (8S)-3',8-Cyclo-7,8-dihydroguanosine 5'-triphosphate. GTP + S-Adenosyl-L-methionine + Reduced acceptor <=> (8S)-3',8-Cyclo-7,8-dihydroguanosine 5'-triphosphate + 5'-Deoxyadenosine + L-Methionine + Acceptor (R09394, EC 4.1.99.22). Catalysed by GTP 3',8-cyclase: moaA (P4G45_13900).
- (8S)-3',8-Cyclo-7,8-dihydroguanosine 5'-triphosphate => Precursor Z. (8S)-3',8-Cyclo-7,8-dihydroguanosine 5'-triphosphate + H2O <=> Precursor Z + Diphosphate (R11372, EC 4.6.1.17). Catalysed by cyclic pyranopterin monophosphate synthase: moaC (P4G45_03435).
- Tetrahydrofolate => 5,10-Methylenetetrahydrofolate. 5,10-Methylenetetrahydrofolate + Glycine + H2O <=> Tetrahydrofolate + L-Serine (R00945, EC 2.1.2.1). Catalysed by glycine hydroxymethyltransferase: glyA (P4G45_00210).
- D-Ribose 5-phosphate + D-Glyceraldehyde 3-phosphate + L-Glutamine => Pyridoxal phosphate. D-Ribose 5-phosphate + D-Glyceraldehyde 3-phosphate + L-Glutamine <=> Pyridoxal phosphate + L-Glutamate + 3 H2O + Orthophosphate (R10089, EC 4.3.3.6). Catalysed by pyridoxal 5'-phosphate synthase pdxS subunit: pdxS (P4G45_06365); pyridoxal 5'-phosphate synthase pdxT subunit: pdxT (P4G45_08475).
- Chorismate => 4-Amino-4-deoxychorismate. Chorismate + L-Glutamine <=> 4-Amino-4-deoxychorismate + L-Glutamate (R01716, EC 2.6.1.85). Catalysed by para-aminobenzoate synthetase / 4-amino-4-deoxychorismate lyase: pabB (P4G45_11995).
- 4-Amino-4-deoxychorismate => 4-Aminobenzoate. 4-Amino-4-deoxychorismate <=> 4-Aminobenzoate + Pyruvate (R05553, EC 4.1.3.38). Catalysed by para-aminobenzoate synthetase / 4-amino-4-deoxychorismate lyase: pabB.
- Heme => Heme O. Heme + H2O + trans,trans-Farnesyl diphosphate <=> Heme O + Diphosphate (R07411, EC 2.5.1.141). Catalysed by heme o synthase: cyoE (P4G45_07825).
- GTP => 7,8-Dihydroneopterin 3'-triphosphate. GTP + H2O <=> 7,8-Dihydroneopterin 3'-triphosphate + Formate (R00424, EC 3.5.4.16). Catalysed by GTP cyclohydrolase IA: folE (P4G45_11530).
- Tetrahydrofolate <=> THF-L-glutamate. ATP + Tetrahydrofolate + L-Glutamate <=> ADP + Orthophosphate + THF-L-glutamate (R00942, EC 6.3.2.17). Catalysed by dihydrofolate synthase / folylpolyglutamate synthase: P4G45_16805.
- 4-Amino-5-hydroxymethyl-2-methylpyrimidine => 4-Amino-2-methyl-5-(phosphooxymethyl)pyrimidine. ATP + 4-Amino-5-hydroxymethyl-2-methylpyrimidine <=> ADP + 4-Amino-2-methyl-5-(phosphooxymethyl)pyrimidine (R03471, EC 2.7.1.49). Catalysed by hydroxymethylpyrimidine/phosphomethylpyrimidine kinase: thiD.
- Enzyme N6-(dihydrolipoyl)lysine <=> Enzyme N6-(lipoyl)lysine. Enzyme N6-(dihydrolipoyl)lysine + NAD+ <=> Enzyme N6-(lipoyl)lysine + NADH + H+ (R07618, EC 1.8.1.4). Catalysed by dihydrolipoyl dehydrogenase: lpdA (P4G45_00340).
- L-Methionine => S-Adenosyl-L-methionine. Orthophosphate + Diphosphate + S-Adenosyl-L-methionine <=> ATP + L-Methionine + H2O (R00177, EC 2.5.1.6). Catalysed by S-adenosylmethionine synthetase: metK (P4G45_13585).
- Nicotinamide => Nicotinate. Nicotinamide + H2O <=> Nicotinate + Ammonia (R01268, EC 3.5.1.19). Catalysed by nicotinamidase/pyrazinamidase: pncA (P4G45_11910).
- Nicotinate => Nicotinate D-ribonucleotide. Nicotinate D-ribonucleotide + Diphosphate + ADP + Orthophosphate <=> Nicotinate + 5-Phospho-alpha-D-ribose 1-diphosphate + ATP + H2O + H+ (R01724, EC 6.3.4.21). Catalysed by nicotinate phosphoribosyltransferase: pncB (P4G45_08235).
- THF-polyglutamate <=> THF-polyglutamate. ATP + THF-polyglutamate(n) + L-Glutamate <=> ADP + Orthophosphate + THF-polyglutamate(n+1) (R04241, EC 6.3.2.17). Catalysed by dihydrofolate synthase / folylpolyglutamate synthase: P4G45_16805.

## Other genes on the map
- folK (P4G45_16635): 2-amino-4-hydroxy-6-hydroxymethyldihydropteridine diphosphokinase [K00950; EC 2.7.6.3]

## Modules complete in this genome
- Adenine ribonucleotide biosynthesis, IMP => ADP,ATP (M00049)
- Coenzyme A biosynthesis, pantothenate => CoA (M00120)
- Lipoic acid biosynthesis, plants and bacteria, octanoyl-ACP => dihydrolipoyl-E2/H (M00881)
- Pyridoxal phosphate biosynthesis, R5P + glyceraldehyde-3P + glutamine => pyridoxal-P (M00916)
